Glycerolipid metabolism in Limosilactobacillus fermentum
Subsystem of Lactobacillus fermentum strain 279 (Tjmoutinho/Lactobacillus), a genome-scale metabolic model of Limosilactobacillus fermentum. It holds 4 reactions and 9 genes.
The model file names no subsystems; reactions are grouped by the subsystem or pathway that their identifiers have in BiGG, VMH, KEGG or MetaCyc, so a group may be only a fragment of its pathway.

- NAD + Glycerol <=> NADH + H+ + Glycerone in the cytosol. glycerol:NAD+ 2-oxidoreductase (EC 1.1.1.6), encoded by 1613_._165_._peg_._2129 or 1613_._165_._peg_._2129.
- ATP + Glycerol <=> ADP + H+ + Glycerol-3-phosphate in the cytosol. ATP:glycerol 3-phosphotransferase (EC 2.7.1.30), encoded by 1613_._165_._peg_._985.
- NAD + Glycerol <=> NADH + H+ + D-Glyceraldehyde in the cytosol. Glycerol:NAD+ oxidoreductase (EC 1.1.1.-, 1.1.1.1, 1.1.1.21), encoded by 1613_._165_._peg_._1168 or 1613_._165_._peg_._1513 or 1613_._165_._peg_._1711 or 1613_._165_._peg_._1960 or 1613_._165_._peg_._268 or 1613_._165_._peg_._766.
- NAD + 1,3-Propanediol <=> NADH + H+ + 3-Hydroxypropanal in the cytosol. propane-1,3-diol:NAD+ 1-oxidoreductase (EC 1.1.1.202), encoded by 1613_._165_._peg_._1367 or 1613_._165_._peg_._1367.

Genes: 1613_._165_._peg_._2129, 1613_._165_._peg_._985, 1613_._165_._peg_._1168, 1613_._165_._peg_._1513, 1613_._165_._peg_._1711, 1613_._165_._peg_._1960, 1613_._165_._peg_._268, 1613_._165_._peg_._766, 1613_._165_._peg_._1367